AGORA2 Streptococcus agalactiae CCUG 38383: Transport, extracellular (part 3 of 3)
Organism: Streptococcus agalactiae CCUG 38383
474 reactions and 124 genes.

311. O2 transport in via diffusion
   O2 [extracellular space] => O2 [cytosol]

312. transport of D-Glucuronate O-Desmethylepigalantamine Glucuronide
   O-Desmethylepigalantamine Glucuronide [extracellular space] => O-Desmethylepigalantamine Glucuronide [cytosol]
   Genes: 1154815.3.1785_58.peg or 1154815.3.1786_58.peg

313. beta-glucuronidase reaction product export O-Desmethylepigalantamine
   O-Desmethylepigalantamine [cytosol] => O-Desmethylepigalantamine [extracellular space]

314. transport of D-Glucuronate O-Desmethylgalantamine Glucuronide
   O-Desmethylgalantamine Glucuronide [extracellular space] => O-Desmethylgalantamine Glucuronide [cytosol]
   Genes: 1154815.3.1785_58.peg or 1154815.3.1786_58.peg

315. beta-glucuronidase reaction product export O-Desmethylgalantamine
   O-Desmethylgalantamine [cytosol] => O-Desmethylgalantamine [extracellular space]

316. transport of D-Glucuronate Etravarine Monohydroxylated Glucuronide (M7)
   Etravarine Monohydroxylated Glucuronide (M7) [extracellular space] => Etravarine Monohydroxylated Glucuronide (M7) [cytosol]
   Genes: 1154815.3.1785_58.peg or 1154815.3.1786_58.peg

317. beta-glucuronidase reaction product export Etravarine Monohydroxylated (M1  M2  M3)
   Etravarine Monohydroxylated (M1, M2, M3) [cytosol] => Etravarine Monohydroxylated (M1, M2, M3) [extracellular space]

318. transport of D-Glucuronate Phenobarbital O-Glucuronide
   Phenobarbital O-Glucuronide [extracellular space] => Phenobarbital O-Glucuronide [cytosol]
   Genes: 1154815.3.1785_58.peg or 1154815.3.1786_58.peg

319. beta-glucuronidase reaction product export P-Hydroxyphenobarbital
   P-Hydroxyphenobarbital [cytosol] => P-Hydroxyphenobarbital [extracellular space]

320. L-phenylalanine reversible transport via proton symport
   proton [extracellular space] + L-phenylalanine [extracellular space] <=> proton [cytosol] + L-phenylalanine [cytosol]

321. transport of D-Glucuronate 3-(3-hydroxyphenyl)propionate glucuronide
   3-(3-Hydroxyphenyl)Propionate Glucuronide [extracellular space] => 3-(3-Hydroxyphenyl)Propionate Glucuronide [cytosol]
   Genes: 1154815.3.1785_58.peg or 1154815.3.1786_58.peg

322. beta-glucuronidase reaction product export 3-(3-hydroxyphenyl)propionate
   p-hydroxyphenylpropionic acid [cytosol] => p-hydroxyphenylpropionic acid [extracellular space]

323. transport of D-Glucuronate Phenacetin Glucuronide
   Phenacetin Glucuronide [extracellular space] => Phenacetin Glucuronide [cytosol]
   Genes: 1154815.3.1785_58.peg or 1154815.3.1786_58.peg

324. pimelate transport via diffusion, reversible
   Pimelate [extracellular space] <=> Pimelate [cytosol]

325. phosphate transport via ABC system, EC 3.6.3.27
   ATP [cytosol] + Water [cytosol] + hydrogenphosphate [extracellular space] => ADP [cytosol] + proton [cytosol] + 2 hydrogenphosphate [cytosol]
   Genes: (SAG0066_02690 or SAG0066_04140) and (SAG0066_02680 or SAG0066_04150) and (SAG0066_04145 or SAG0066_02685) and (SAG0066_02675 or SAG0066_04155 or SAG0066_04160)

326. Pantothenate transport via ECF transporter
   ATP [cytosol] + Water [cytosol] + (R)-Pantothenate [extracellular space] => ADP [cytosol] + proton [cytosol] + hydrogenphosphate [cytosol] + (R)-Pantothenate [cytosol]
   Genes: 1154815.3.1209.peg

327. transport of D-Glucuronate Probenecid Acyl Beta-D-Glucuronide
   Probenecid Acyl Beta-D-Glucuronide [extracellular space] => Probenecid Acyl Beta-D-Glucuronide [cytosol]
   Genes: 1154815.3.1785_58.peg or 1154815.3.1786_58.peg

328. beta-glucuronidase reaction product export Probenecid
   Probenecid [cytosol] => Probenecid [extracellular space]

329. transport of D-Glucuronate Prontosil Glucuronide
   Prontosil Glucuronide [extracellular space] => Prontosil Glucuronide [cytosol]
   Genes: 1154815.3.1785_58.peg or 1154815.3.1786_58.peg

330. beta-glucuronidase reaction product export Prontosil
   Prontosil [cytosol] => Prontosil [extracellular space]

331. transport of D-Glucuronate Propranolol Glucuronide
   Propranolol Glucuronide [extracellular space] => Propranolol Glucuronide [cytosol]
   Genes: 1154815.3.1785_58.peg or 1154815.3.1786_58.peg

332. beta-glucuronidase reaction product export Propranolol
   Propranolol [cytosol] => Propranolol [extracellular space]

333. L-proline transport via ABC system
   ATP [cytosol] + Water [cytosol] + L-proline [extracellular space] => ADP [cytosol] + proton [cytosol] + hydrogenphosphate [cytosol] + L-proline [cytosol]
   Genes: SAG0066_08240 or SAG0066_RS0110395

334. transport of D-Glucuronate Paroxetine Mii Glucuronide
   Paroxetine Mii Glucuronide [extracellular space] => Paroxetine Mii Glucuronide [cytosol]
   Genes: 1154815.3.1785_58.peg or 1154815.3.1786_58.peg

335. beta-glucuronidase reaction product export Paroxetine Mii
   Paroxetine Mii [cytosol] => Paroxetine Mii [extracellular space]

336. transport of D-Glucuronate Paroxetine Mi Glucuronide
   Paroxetine Mi Glucuronide [extracellular space] => Paroxetine Mi Glucuronide [cytosol]
   Genes: 1154815.3.1785_58.peg or 1154815.3.1786_58.peg

337. beta-glucuronidase reaction product export Paroxetine Mi
   Paroxetine Mi [cytosol] => Paroxetine Mi [extracellular space]

338. Putrescine-ABC transport, EC 3.6.3.31
   ATP [cytosol] + Water [cytosol] + Putrescine [extracellular space] => ADP [cytosol] + proton [cytosol] + hydrogenphosphate [cytosol] + Putrescine [cytosol]
   Genes: SAG0066_03565 and SAG0066_03570 and unknown gene and SAG0066_03580 and unknown genes and SAG0066_03575

339. transport of D-Glucuronate pitavastatin-glucuronide
   pitavastatin-glucuronide [extracellular space] => pitavastatin-glucuronide [cytosol]
   Genes: 1154815.3.1785_58.peg or 1154815.3.1786_58.peg

340. beta-glucuronidase reaction product export pitavastatin
   pitavastatin [cytosol] => pitavastatin [extracellular space]

341. transport of D-Glucuronate pravastatin glucuronide
   pravastatin glucuronide [extracellular space] => pravastatin glucuronide [cytosol]
   Genes: 1154815.3.1785_58.peg or 1154815.3.1786_58.peg

342. beta-glucuronidase reaction product export pravastatin
   pravastatin [cytosol] => pravastatin [extracellular space]

343. Ubiquinone-8 uptake via ABC transporter
   ATP [cytosol] + Water [cytosol] + Ubiquinone-8 [extracellular space] => ADP [cytosol] + proton [cytosol] + hydrogenphosphate [cytosol] + Ubiquinone-8 [cytosol]

344. transport of D-Glucuronate Lactam N-Glucuronide Of R406
   Lactam N-Glucuronide Of R406 [extracellular space] => Lactam N-Glucuronide Of R406 [cytosol]
   Genes: 1154815.3.1785_58.peg or 1154815.3.1786_58.peg

345. beta-glucuronidase reaction product export R406
   R406 [cytosol] => R406 [extracellular space]

346. transport of D-Glucuronate Glucuronide R529
   Glucuronide R529 [extracellular space] => Glucuronide R529 [cytosol]
   Genes: 1154815.3.1785_58.peg or 1154815.3.1786_58.peg

347. beta-glucuronidase reaction product export R529
   R529 [cytosol] => R529 [extracellular space]

348. Transport of regorafenib-glucuronide
   regorafenib-N-ß-glucuronide [extracellular space] => regorafenib-N-ß-glucuronide [cytosol]
   Genes: 1154815.3.1785_58.peg or 1154815.3.1786_58.peg

349. beta-glucuronidase reaction product export regorafenib
   Regorafenib [cytosol] => Regorafenib [extracellular space]

350. transport of D-Glucuronate Repaglinide Acyl-Beta-D-Glucuronide
   Repaglinide Acyl-Beta-D-Glucuronide [extracellular space] => Repaglinide Acyl-Beta-D-Glucuronide [cytosol]
   Genes: 1154815.3.1785_58.peg or 1154815.3.1786_58.peg

351. beta-glucuronidase reaction product export Repaglinide
   Repaglinide [cytosol] => Repaglinide [extracellular space]

352. riboflavin transport in via proton symport reversible
   proton [extracellular space] + Riboflavin [extracellular space] <=> proton [cytosol] + Riboflavin [cytosol]
   Genes: SAG0066_07700

353. Riboflavin Transport (ATP Dependent)
   ATP [cytosol] + Water [cytosol] + Riboflavin [extracellular space] => ADP [cytosol] + proton [cytosol] + hydrogenphosphate [cytosol] + Riboflavin [cytosol]
   Genes: 1154815.3.544.peg

354. transport of D-Glucuronate SKF 104557 Carbamyl Glucuronide
   SKF 104557 Carbamyl Glucuronide [extracellular space] => SKF 104557 Carbamyl Glucuronide [cytosol]
   Genes: 1154815.3.1785_58.peg or 1154815.3.1786_58.peg

355. beta-glucuronidase reaction product export SKF 104557  (N-Despropyl Ropinirole)
   SKF 104557 (N-Despropyl Ropinirole) [cytosol] => SKF 104557 (N-Despropyl Ropinirole) [extracellular space]

356. transport of D-Glucuronate SKF 96990 Glucuronide
   SKF 96990 Glucuronide [extracellular space] => SKF 96990 Glucuronide [cytosol]
   Genes: 1154815.3.1785_58.peg or 1154815.3.1786_58.peg

357. beta-glucuronidase reaction product export SKF 96990
   SKF 96990 [cytosol] => SKF 96990 [extracellular space]

358. transport of D-Glucuronate SKF 89124 Glucuronide
   SKF 89124 Glucuronide [extracellular space] => SKF 89124 Glucuronide [cytosol]
   Genes: 1154815.3.1785_58.peg or 1154815.3.1786_58.peg

359. beta-glucuronidase reaction product export Hydroxy Ropinirole
   Hydroxy Ropinirole [cytosol] => Hydroxy Ropinirole [extracellular space]

360. transport of D-Glucuronate rosuvastatin-glucuronide
   rosuvastatin-glucuronide [extracellular space] => rosuvastatin-glucuronide [cytosol]
   Genes: 1154815.3.1785_58.peg or 1154815.3.1786_58.peg

361. beta-glucuronidase reaction product export rosuvastatin
   rosuvastatin [cytosol] => rosuvastatin [extracellular space]

362. transport of D-Glucuronate R-6-Hydroxywarfarin Glucuronate
   R-6-Hydroxywarfarin Glucuronate [extracellular space] => R-6-Hydroxywarfarin Glucuronate [cytosol]
   Genes: 1154815.3.1785_58.peg or 1154815.3.1786_58.peg

363. beta-glucuronidase reaction product export R-6-Hydroxywarfarin
   R-6-Hydroxywarfarin [cytosol] => R-6-Hydroxywarfarin [extracellular space]

364. transport of D-Glucuronate R-7-Hydroxy Warfarin Glucuronate
   R-7-Hydroxy Warfarin Glucuronate [extracellular space] => R-7-Hydroxy Warfarin Glucuronate [cytosol]
   Genes: 1154815.3.1785_58.peg or 1154815.3.1786_58.peg

365. beta-glucuronidase reaction product export R-7-Hydroxywarfarin
   R-7-Hydroxywarfarin [cytosol] => R-7-Hydroxywarfarin [extracellular space]

366. transport of D-Glucuronate R-8-Hydroxywarfarin Glucuronate
   R-8-Hydroxywarfarin Glucuronate [extracellular space] => R-8-Hydroxywarfarin Glucuronate [cytosol]
   Genes: 1154815.3.1785_58.peg or 1154815.3.1786_58.peg

367. beta-glucuronidase reaction product export R-8-Hydroxywarfarin
   R-8-Hydroxywarfarin [cytosol] => R-8-Hydroxywarfarin [extracellular space]

368. salicin transport via PEP:Pyr PTS
   Phosphoenolpyruvate [cytosol] + Salicin [extracellular space] => Pyruvate [cytosol] + Salicin 6-phosphate [cytosol]
   Genes: SAG0066_09390 and SAG0066_09390 and unknown genes and SAG0066_09390

369. beta-glucuronidase reaction product export Sb-611855 (Intermediate Of M3)
   Sb-611855 (Intermediate Of M3) [cytosol] => Sb-611855 (Intermediate Of M3) [extracellular space]

370. beta-glucuronidase reaction product export Sb_Y (Intermediate Of M4)
   Sb_Y (Intermediate Of M4) [cytosol] => Sb_Y (Intermediate Of M4) [extracellular space]

371. transport of D-Glucuronate SCH 488128
   SCH 488128 [extracellular space] => SCH 488128 [cytosol]
   Genes: 1154815.3.1785_58.peg or 1154815.3.1786_58.peg

372. transport of D-Glucuronate SCH 57871 Glucuronide
   SCH 57871 Glucuronide [extracellular space] => SCH 57871 Glucuronide [cytosol]
   Genes: 1154815.3.1785_58.peg or 1154815.3.1786_58.peg

373. beta-glucuronidase reaction product export SCH 57871
   SCH 57871 [cytosol] => SCH 57871 [extracellular space]

374. L-serine reversible transport via proton symport
   proton [extracellular space] + L-serine [extracellular space] <=> proton [cytosol] + L-serine [cytosol]

375. transport of D-Glucuronate Nw 1689 Acyl Glucuronide
   Nw 1689 Acyl Glucuronide [extracellular space] => Nw 1689 Acyl Glucuronide [cytosol]
   Genes: 1154815.3.1785_58.peg or 1154815.3.1786_58.peg

376. beta-glucuronidase reaction product export Nw 1689 (N-Dealkylated Safinamide)
   Nw 1689 (N-Dealkylated Safinamide) [cytosol] => Nw 1689 (N-Dealkylated Safinamide) [extracellular space]

377. transport of D-Glucuronate Sulfathiazole Glucuronide
   Sulfathiazole Glucuronide [extracellular space] => Sulfathiazole Glucuronide [cytosol]
   Genes: 1154815.3.1785_58.peg or 1154815.3.1786_58.peg

378. beta-glucuronidase reaction product export Sulfathiazole
   Sulfathiazole [cytosol] => Sulfathiazole [extracellular space]

379. Siroheme transport via ABC system
   ATP [cytosol] + Water [cytosol] + Siroheme [extracellular space] => ADP [cytosol] + proton [cytosol] + hydrogenphosphate [cytosol] + Siroheme [cytosol]

380. transport of D-Glucuronate simvastatin-acyl-glucuronide
   simvastatin-acyl-glucuronide [extracellular space] => simvastatin-acyl-glucuronide [cytosol]
   Genes: 1154815.3.1785_58.peg or 1154815.3.1786_58.peg

381. transport of D-Glucuronate 2-Sulfamoylacetylphenol Glucuronide
   2-Sulfamoylacetylphenol Glucuronide [extracellular space] => 2-Sulfamoylacetylphenol Glucuronide [cytosol]
   Genes: 1154815.3.1785_58.peg or 1154815.3.1786_58.peg

382. beta-glucuronidase reaction product export 2-Sulfamoylacetylphenol
   2-Sulfamoylacetylphenol [cytosol] => 2-Sulfamoylacetylphenol [extracellular space]

383. beta-glucuronidase reaction product export simvastatin dihydroxy acid form
   simvastatin dihydroxy acid form [cytosol] => simvastatin dihydroxy acid form [extracellular space]

384. transport of D-Glucuronate SN38 glucuronide
   SN38 glucuronide [extracellular space] => SN38 glucuronide [cytosol]
   Genes: 1154815.3.1785_58.peg or 1154815.3.1786_58.peg

385. beta-glucuronidase reaction product export SN-38 (active metabolite of irinotecan)
   SN-38 [cytosol] => SN-38 [extracellular space]

386. sulfate transport in via proton symport
   proton [extracellular space] + sulfate [extracellular space] <=> proton [cytosol] + sulfate [cytosol]

387. spermidine transport via ABC system, EC 3.6.3.31
   ATP [cytosol] + Water [cytosol] + Spermidine [extracellular space] => ADP [cytosol] + proton [cytosol] + hydrogenphosphate [cytosol] + Spermidine [cytosol]
   Genes: SAG0066_03575 and unknown genes and SAG0066_03570 and SAG0066_03580 and SAG0066_03565

388. transport of D-Glucuronate Sulfinpyrazone Glucuronide
   Sulfinpyrazone Glucuronide [extracellular space] => Sulfinpyrazone Glucuronide [cytosol]
   Genes: 1154815.3.1785_58.peg or 1154815.3.1786_58.peg

389. transport of D-Glucuronate Sulfinpyrazone Sulfone Glucuronide
   Sulfinpyrazone Sulfone Glucuronide [extracellular space] => Sulfinpyrazone Sulfone Glucuronide [cytosol]
   Genes: 1154815.3.1785_58.peg or 1154815.3.1786_58.peg

390. beta-glucuronidase reaction product export Sulfinpyrazone Sulfone
   Sulfinpyrazone Sulfone [cytosol] => Sulfinpyrazone Sulfone [extracellular space]

391. beta-glucuronidase reaction product export Sulfinpyrazone
   Sulfinpyrazone [cytosol] => Sulfinpyrazone [extracellular space]

392. transport of D-Glucuronate Sitagliptin M3 (Ether Glucuronide Conjugate Of A Hydroxylated Derivative)
   Sitagliptin M3 (Ether Glucuronide Conjugate Of A Hydroxylated Derivative) [extracellular space] => Sitagliptin M3 (Ether Glucuronide Conjugate Of A Hydroxylated Derivative) [cytosol]
   Genes: 1154815.3.1785_58.peg or 1154815.3.1786_58.peg

393. transport of D-Glucuronate Sitagliptin M4 (N-Carbomyl Glucuronide Conjugate)
   Sitagliptin M4 (N-Carbomyl Glucuronide Conjugate) [extracellular space] => Sitagliptin M4 (N-Carbomyl Glucuronide Conjugate) [cytosol]
   Genes: 1154815.3.1785_58.peg or 1154815.3.1786_58.peg

394. beta-glucuronidase reaction product export Sitagliptin
   Sitagliptin [cytosol] => Sitagliptin [extracellular space]

395. Succinate transport via diffusion
   Succinate [cytosol] <=> Succinate [extracellular space]

396. sucrose transport via PEP:Pyr PTS, EC 2.7.1.69
   Phosphoenolpyruvate [cytosol] + Sucrose [extracellular space] => Pyruvate [cytosol] + Sucrose 6-phosphate [cytosol]
   Genes: SAG0066_05345 and SAG0066_05345 and unknown genes

397. transport of D-Glucuronate S-4-Hydroxywarfarin Glucuronate
   S-4-Hydroxywarfarin Glucuronate [extracellular space] => S-4-Hydroxywarfarin Glucuronate [cytosol]
   Genes: 1154815.3.1785_58.peg or 1154815.3.1786_58.peg

398. beta-glucuronidase reaction product export S-4-Hydroxywarfarin
   S-4-Hydroxywarfarin [cytosol] => S-4-Hydroxywarfarin [extracellular space]

399. transport of D-Glucuronate S-6-Hydroxywarfarin Glucuronate
   S-6-Hydroxywarfarin Glucuronate [extracellular space] => S-6-Hydroxywarfarin Glucuronate [cytosol]
   Genes: 1154815.3.1785_58.peg or 1154815.3.1786_58.peg

400. beta-glucuronidase reaction product export S-6-Hydroxywarfarin
   S-6-Hydroxywarfarin [cytosol] => S-6-Hydroxywarfarin [extracellular space]

401. transport of D-Glucuronate N-(2-Methyl-3-Chlorophenyl)-Anthranilic Acid
   N-(2-Methyl-3-Chlorophenyl)-Anthranilic Acid [extracellular space] => N-(2-Methyl-3-Chlorophenyl)-Anthranilic Acid [cytosol]
   Genes: 1154815.3.1785_58.peg or 1154815.3.1786_58.peg

402. transport of D-Glucuronate Troglitazone Glucuronide
   Troglitazone Glucuronide [extracellular space] => Troglitazone Glucuronide [cytosol]
   Genes: 1154815.3.1785_58.peg or 1154815.3.1786_58.peg

403. beta-glucuronidase reaction product export Troglitazone
   Troglitazone [cytosol] => Troglitazone [extracellular space]

404. thiamine transport via ABC system
   ATP [cytosol] + Water [cytosol] + Thiamin [extracellular space] => ADP [cytosol] + proton [cytosol] + hydrogenphosphate [cytosol] + Thiamin [cytosol]
   Genes: 1154815.3.1947.peg

405. L-threonine reversible transport via proton symport
   proton [extracellular space] + L-threonine [extracellular space] <=> proton [cytosol] + L-threonine [cytosol]

406. beta-glucuronidase reaction product export thiomethyl-sulphoxide-conjugate-acetaminophen
   thiomethyl-sulphoxide-conjugate-acetaminophen [cytosol] => thiomethyl-sulphoxide-conjugate-acetaminophen [extracellular space]

407. beta-glucuronidase reaction product export Tolfenamic Acid 1A
   Tolfenamic Acid 1A [cytosol] => Tolfenamic Acid 1A [extracellular space]

408. beta-glucuronidase reaction product export Tolfenamic Acid 1B
   Tolfenamic Acid 1B [cytosol] => Tolfenamic Acid 1B [extracellular space]

409. beta-glucuronidase reaction product export Tolfenamic Acid 1X
   Tolfenamic Acid 1X [cytosol] => Tolfenamic Acid 1X [extracellular space]

410. beta-glucuronidase reaction product export Tolfenamic Acid 2A
   Tolfenamic Acid 2A [cytosol] => Tolfenamic Acid 2A [extracellular space]

411. beta-glucuronidase reaction product export Tolfenamic Acid 2
   Tolfenamic Acid 2 [cytosol] => Tolfenamic Acid 2 [extracellular space]

412. beta-glucuronidase reaction product export Tolfenamic Acid 3
   Tolfenamic Acid 3 [cytosol] => Tolfenamic Acid 3 [extracellular space]

413. beta-glucuronidase reaction product export Tolfenamic Acid 4
   Tolfenamic Acid 4 [cytosol] => Tolfenamic Acid 4 [extracellular space]

414. transport of D-Glucuronate N-(2-Hydroxymethyl-3-Chlorophenyl)-Anthranilic Acid
   N-(2-Hydroxymethyl-3-Chlorophenyl)-Anthranilic Acid [extracellular space] => N-(2-Hydroxymethyl-3-Chlorophenyl)-Anthranilic Acid [cytosol]
   Genes: 1154815.3.1785_58.peg or 1154815.3.1786_58.peg

415. transport of D-Glucuronate N-(2-Hydroxymethyl-3-Chloro-4-Hydroxyphenyl)-Anthranilic Acid
   N-(2-Hydroxymethyl-3-Chloro-4-Hydroxyphenyl)-Anthranilic Acid [extracellular space] => N-(2-Hydroxymethyl-3-Chloro-4-Hydroxyphenyl)-Anthranilic Acid [cytosol]
   Genes: 1154815.3.1785_58.peg or 1154815.3.1786_58.peg

416. transport of D-Glucuronate N-(2-Formyl-3-Chlorophenyl) Anthranilic Acid
   N-(2-Formyl-3-Chlorophenyl) Anthranilic Acid [extracellular space] => N-(2-Formyl-3-Chlorophenyl) Anthranilic Acid [cytosol]
   Genes: 1154815.3.1785_58.peg or 1154815.3.1786_58.peg

417. transport of D-Glucuronate Tolfenamic Acid M4A
   Tolfenamic Acid M4A [extracellular space] => Tolfenamic Acid M4A [cytosol]
   Genes: 1154815.3.1785_58.peg or 1154815.3.1786_58.peg

418. transport of D-Glucuronate N-(2-Methyl-3- Chloro-4-Hydroxyphenyl)-Anthranilic Acid
   N-(2-Methyl-3- Chloro-4-Hydroxyphenyl)-Anthranilic Acid [extracellular space] => N-(2-Methyl-3- Chloro-4-Hydroxyphenyl)-Anthranilic Acid [cytosol]
   Genes: 1154815.3.1785_58.peg or 1154815.3.1786_58.peg

419. transport of D-Glucuronate Tolfenamic Acid M5A
   Tolfenamic Acid M5A [extracellular space] => Tolfenamic Acid M5A [cytosol]
   Genes: 1154815.3.1785_58.peg or 1154815.3.1786_58.peg

420. transport of D-Glucuronate Tolfenamic Acid M5B
   Tolfenamic Acid M5B [extracellular space] => Tolfenamic Acid M5B [cytosol]
   Genes: 1154815.3.1785_58.peg or 1154815.3.1786_58.peg

421. transport of D-Glucuronate N-(2-Carboxy-3-Chlorophenyl)-Anthranilic Acid
   N-(2-Carboxy-3-Chlorophenyl)-Anthranilic Acid [extracellular space] => N-(2-Carboxy-3-Chlorophenyl)-Anthranilic Acid [cytosol]
   Genes: 1154815.3.1785_58.peg or 1154815.3.1786_58.peg

422. transport of D-Glucuronate N-(2-Methyl-3-Chloro-4-Metoxyphenyl)-Anthranilic Acid
   N-(2-Methyl-3-Chloro-4-Metoxyphenyl)-Anthranilic Acid [extracellular space] => N-(2-Methyl-3-Chloro-4-Metoxyphenyl)-Anthranilic Acid [cytosol]
   Genes: 1154815.3.1785_58.peg or 1154815.3.1786_58.peg

423. beta-glucuronidase reaction product export Tolfenamic Acid
   Tolfenamic Acid [cytosol] => Tolfenamic Acid [extracellular space]

424. transport of D-Glucuronate Telmisartan Glucuronide
   Telmisartan Glucuronide [extracellular space] => Telmisartan Glucuronide [cytosol]
   Genes: 1154815.3.1785_58.peg or 1154815.3.1786_58.peg

425. beta-glucuronidase reaction product export Telmisartan
   Telmisartan [cytosol] => Telmisartan [extracellular space]

426. beta-glucuronidase reaction product export thiomethyl-conjugate-acetaminophen
   thiomethyl-conjugate-acetaminophen [cytosol] => thiomethyl-conjugate-acetaminophen [extracellular space]

427. transport of D-Glucuronate Tolcapone N-Acetyl Amino Glucuronide
   Tolcapone N-Acetyl Amino Glucuronide [extracellular space] => Tolcapone N-Acetyl Amino Glucuronide [cytosol]
   Genes: 1154815.3.1785_58.peg or 1154815.3.1786_58.peg

428. beta-glucuronidase reaction product export Tolcapone N-Acetyl Amino Metabolite
   Tolcapone N-Acetyl Amino Metabolite [cytosol] => Tolcapone N-Acetyl Amino Metabolite [extracellular space]

429. transport of D-Glucuronate Tolcapone Amine Glucuronide
   Tolcapone Amine Glucuronide [extracellular space] => Tolcapone Amine Glucuronide [cytosol]
   Genes: 1154815.3.1785_58.peg or 1154815.3.1786_58.peg

430. beta-glucuronidase reaction product export Tolcapone Amine Derivative
   Tolcapone Amine Derivative [cytosol] => Tolcapone Amine Derivative [extracellular space]

431. transport of D-Glucuronate Tolcapone 3-Beta-D-Glucuronide
   Tolcapone 3-Beta-D-Glucuronide [extracellular space] => Tolcapone 3-Beta-D-Glucuronide [cytosol]
   Genes: 1154815.3.1785_58.peg or 1154815.3.1786_58.peg

432. beta-glucuronidase reaction product export Tolcapone?è
   Tolcapone [cytosol] => Tolcapone [extracellular space]

433. beta-glucuronidase reaction product export Tempol Hydroxylamine
   Tempol Hydroxylamine [cytosol] => Tempol Hydroxylamine [extracellular space]

434. transport of D-Glucuronate Tempol 1-O-Glucuronide And 4-O-Glucoside
   Tempol 1-O-Glucuronide And 4-O-Glucoside [extracellular space] => Tempol 1-O-Glucuronide And 4-O-Glucoside [cytosol]
   Genes: 1154815.3.1785_58.peg or 1154815.3.1786_58.peg

435. transport of D-Glucuronate Tempol 4-O-Glucuronide
   Tempol 4-O-Glucuronide [extracellular space] => Tempol 4-O-Glucuronide [cytosol]
   Genes: 1154815.3.1785_58.peg or 1154815.3.1786_58.peg

436. beta-glucuronidase reaction product export Tempol 4-O-Glucoside
   Tempol 4-O-Glucoside [cytosol] => Tempol 4-O-Glucoside [extracellular space]

437. trehalose transport via PEP:Pyr PTS, EC 2.7.1.69
   Phosphoenolpyruvate [cytosol] + Trehalose [extracellular space] => Pyruvate [cytosol] + alpha,alpha-Trehalose 6-phosphate [cytosol]
   Genes: SAG0066_07060 and unknown genes and SAG0066_07060

438. L-tryptophan reversible transport via proton symport
   proton [extracellular space] + L-tryptophan [extracellular space] <=> proton [cytosol] + L-tryptophan [cytosol]

439. transport of D-Glucuronate thiomethyl-sulphoxide-acetaminophen-glucuronide
   thiomethyl-sulphoxide-acetaminophen-glucuronide [extracellular space] => thiomethyl-sulphoxide-acetaminophen-glucuronide [cytosol]
   Genes: 1154815.3.1785_58.peg or 1154815.3.1786_58.peg

440. L-tyrosine reversible transport via proton symport
   proton [extracellular space] + L-tyrosine [extracellular space] <=> proton [cytosol] + L-tyrosine [cytosol]

441. uracil transport in via proton symport
   proton [extracellular space] + uracil [extracellular space] => proton [cytosol] + uracil [cytosol]
   Genes: SAG0066_04460

442. L-valine transport via ABC system
   ATP [cytosol] + Water [cytosol] + L-valine [extracellular space] => ADP [cytosol] + proton [cytosol] + hydrogenphosphate [cytosol] + L-valine [cytosol]
   Genes: 1154815.3.891_22.peg or 1154815.3.892_23.peg or 1154815.3.893_26.peg or 1154815.3.894_25.peg or 1154815.3.895_24.peg

443. L-Valine Transport via Diffusion (Extracellular to Cytosol)
   L-valine [extracellular space] <=> L-valine [cytosol]
   Genes: 1154815.3.1548_29.peg

444. L valine transport in via proton symport
   proton [extracellular space] + L-valine [extracellular space] => proton [cytosol] + L-valine [cytosol]
   Genes: SAG0066_05970 or SAG0066_05600

445. L-Valine Transport in via Sodium Symport
   Sodium [extracellular space] + L-valine [extracellular space] => Sodium [cytosol] + L-valine [cytosol]
   Genes: 1154815.3.840_27.peg

446. xanthine transport in via proton symport
   proton [extracellular space] + Xanthine [extracellular space] => proton [cytosol] + Xanthine [cytosol]
   Genes: 1154815.3.1193.peg

447. Transport of estriol-16-glucuronide
   16-Glucuronide-estriol [extracellular space] => 16-Glucuronide-estriol [cytosol]
   Genes: 1154815.3.1785_58.peg or 1154815.3.1786_58.peg

448. Major Facilitator(MFS) TCDB:2.A.1.14.6
   Chloride [extracellular space] <=> Chloride [cytosol]
   Genes: SAG0066_04640

449. 7-Aminoclonazepam transport, reversible, hypothetical reaction
   7-Aminoclonazepam [extracellular space] <=> 7-Aminoclonazepam [cytosol]

450. 7-Amino Nitrozepam transport, reversible, hypothetical reaction
   7-Amino Nitrozepam [extracellular space] <=> 7-Amino Nitrozepam [cytosol]

451. Clonazepam transport, reversible, hypothetical reaction
   Clonazepam [extracellular space] <=> Clonazepam [cytosol]

452. Transport of 1,4-Dihydroxy-2-naphthoate, hypothetical reaction
   1,4-Dihydroxy-2-naphthoate [extracellular space] <=> 1,4-Dihydroxy-2-naphthoate [cytosol]

453. Nitrosochloramphenicol transport, reversible, hypothetical reaction
   Nitrosochloramphenicol [extracellular space] <=> Nitrosochloramphenicol [cytosol]

454. Nitrazepam transport, reversible, hypothetical reaction
   Nitrazepam, Benzalin, Neozepam [extracellular space] <=> Nitrazepam, Benzalin, Neozepam [cytosol]

455. ADNCNT3tc
   proton [extracellular space] + Adenosine [extracellular space] <=> Adenosine [cytosol] + proton [cytosol]

456. cadmium transport out via antiport, reversible
   Cadmium [cytosol] + proton [extracellular space] + potassium [extracellular space] <=> Cadmium [extracellular space] + proton [cytosol] + potassium [cytosol]
   Genes: SAG0066_00130

457. potassium transport via uniport reversible (facilitated diffusion)
   potassium [extracellular space] <=> potassium [cytosol]

458. potassium proton antiporter irreversible
   proton [extracellular space] + potassium [cytosol] => proton [cytosol] + potassium [extracellular space]
   Genes: (SAG0066_05630 or SAG0066_05820) or (SAG0066_05625 or SAG0066_05825)

459. Zinc transport out via antiport
   proton [extracellular space] + potassium [extracellular space] + Zinc [cytosol] <=> proton [cytosol] + potassium [cytosol] + Zinc [extracellular space]
   Genes: SAG0066_00130

460. zinc transport via ABC system, EC 3.6.3.5
   ATP [cytosol] + Water [cytosol] + Zinc [extracellular space] => ADP [cytosol] + proton [cytosol] + hydrogenphosphate [cytosol] + Zinc [cytosol]
   Genes: unknown gene and SAG0066_07235 and SAG0066_07240

461. beta-glucuronidase reaction product export Chloramphenicol
   Chloramphenicol [cytosol] => Chloramphenicol [extracellular space]

462. Chloramphenicol transport, reversible, hypothetical reaction
   Chloramphenicol [extracellular space] <=> Chloramphenicol [cytosol]

463. Copper transport via ABC system, EC 3.6.3.4
   ATP [cytosol] + Cu2+ [extracellular space] + Water [cytosol] => ADP [cytosol] + Cu2+ [cytosol] + proton [cytosol] + hydrogenphosphate [cytosol]
   Genes: SAG0066_10115

464. Copper export via ATPase, EC 3.6.3, 3.6.3.4
   ATP [cytosol] + Cu2+ [cytosol] + Water [cytosol] => ADP [cytosol] + Cu2+ [extracellular space] + proton [cytosol] + hydrogenphosphate [cytosol]
   Genes: SAG0066_10115

465. transport of D-Glucuronate Hesperetin 3-O-Glucuronide (Aglycone Of Hesperidin)
   Hesperetin 3-O-Glucuronide (Aglycone Of Hesperidin) [extracellular space] => Hesperetin 3-O-Glucuronide (Aglycone Of Hesperidin) [cytosol]
   Genes: 1154815.3.1785_58.peg or 1154815.3.1786_58.peg

466. beta-glucuronidase reaction product export Hesperetin 3-O-Glucuronide (Aglycone Of Hesperidin)
   Hesperetin 3-O-Glucuronide (Aglycone Of Hesperidin) [cytosol] => Hesperetin 3-O-Glucuronide (Aglycone Of Hesperidin) [extracellular space]

467. transport of D-Glucuronate Hesperetin 7-O-Glucuronide (Aglycone Of Hesperidin)
   Hesperetin 7-O-Glucuronide (Aglycone Of Hesperidin) [extracellular space] => Hesperetin 7-O-Glucuronide (Aglycone Of Hesperidin) [cytosol]
   Genes: 1154815.3.1785_58.peg or 1154815.3.1786_58.peg

468. beta-glucuronidase reaction product export Hesperetin 7-O-Glucuronide (Aglycone Of Hesperidin)
   Hesperetin 7-O-Glucuronide (Aglycone Of Hesperidin) [cytosol] => Hesperetin 7-O-Glucuronide (Aglycone Of Hesperidin) [extracellular space]

469. magnesium transport via ABC system, EC 3.6.3.2
   ATP [cytosol] + Water [cytosol] + magnesium [extracellular space] => ADP [cytosol] + proton [cytosol] + magnesium [cytosol] + hydrogenphosphate [cytosol]

470. magnesium transport in/out via permease (no H+)
   magnesium [cytosol] <=> magnesium [extracellular space]
   Genes: SAG0066_05240 or SAG0066_00205

471. D-ribose transport out via ABC system
   ATP [cytosol] + Water [cytosol] + D-ribose [cytosol] => ADP [cytosol] + proton [cytosol] + hydrogenphosphate [cytosol] + D-ribose [extracellular space]
   Genes: SAG0066_07900 and SAG0066_07910 and SAG0066_07895 and SAG0066_07905

472. D-ribose transport via ABC system, EC 3.6.3.17
   ATP [cytosol] + Water [cytosol] + D-ribose [extracellular space] => ADP [cytosol] + proton [cytosol] + hydrogenphosphate [cytosol] + D-ribose [cytosol]
   Genes: SAG0066_07900 and SAG0066_07910 and SAG0066_07905 and SAG0066_07895

473. transport of D-Glucuronate N-(2-Methyl-3-Chloro-5-Hydroxyphenyl)-Anthranilic Acid
   N-(2-Methyl-3-Chloro-5-Hydroxyphenyl)-Anthranilic Acid [extracellular space] => N-(2-Methyl-3-Chloro-5-Hydroxyphenyl)-Anthranilic Acid [cytosol]
   Genes: 1154815.3.1785_58.peg or 1154815.3.1786_58.peg

474. beta-glucuronidase reaction product export N-(2-Methyl-3-Chloro-5-Hydroxyphenyl)-Anthranilic Acid
   N-(2-Methyl-3-Chloro-5-Hydroxyphenyl)-Anthranilic Acid [cytosol] => N-(2-Methyl-3-Chloro-5-Hydroxyphenyl)-Anthranilic Acid [extracellular space]